A KEGG organism pathway
Organism: Candidatus Carsonella ruddii PC (Prokaryotes > Bacteria > other Gammaproteobacteria > Carsonella)
Projected from a reference pathway through KEGG orthologs, so not all of it need apply to this organism.

Reaction sequence 1 (genes listed for only part of it):
1. beta-D-Glucose 6-phosphate <=> D-Glucono-1,5-lactone 6-phosphate. Reaction R02736 or R10907. No gene is listed for this step.
2. D-Glucono-1,5-lactone 6-phosphate <=> 6-Phospho-D-gluconate. Reaction R02035. No gene is listed for this step.
3. 6-Phospho-D-gluconate <=> D-Ribulose 5-phosphate. 6-Phospho-D-gluconate + NADP+ <=> D-Ribulose 5-phosphate + CO2 + NADPH + H+ (R01528, EC 1.1.1.44). Catalysed by 6-phosphogluconate dehydrogenase: gnd (A357_043). Alternatively: 6-Phospho-D-gluconate + NAD+ <=> D-Ribulose 5-phosphate + CO2 + NADH + H+ (R10221, EC 1.1.1.343). Catalysed by 6-phosphogluconate dehydrogenase: gnd.
4. D-Ribulose 5-phosphate <=> D-Xylulose 5-phosphate (R01529, EC 5.1.3.1). Catalysed by ribulose-phosphate 3-epimerase: rpe (A357_093).
5. From the product of step 3: D-Ribulose 5-phosphate <=> D-Ribose 5-phosphate. Reaction R01056. No gene is listed for this step.
6. D-Ribose 5-phosphate + D-Xylulose 5-phosphate <=> Sedoheptulose 7-phosphate + D-Glyceraldehyde 3-phosphate. Sedoheptulose 7-phosphate + D-Glyceraldehyde 3-phosphate <=> D-Ribose 5-phosphate + D-Xylulose 5-phosphate (R01641, EC 2.2.1.1). Catalysed by transketolase: tktB (A357_013).
7. Sedoheptulose 7-phosphate + D-Glyceraldehyde 3-phosphate <=> D-Erythrose 4-phosphate + D-Fructose 6-phosphate (R08575, EC 2.2.1.2). Catalysed by transaldolase: talA (A357_0138).
8. D-Erythrose 4-phosphate + D-Xylulose 5-phosphate <=> D-Fructose 6-phosphate + D-Glyceraldehyde 3-phosphate. D-Fructose 6-phosphate + D-Glyceraldehyde 3-phosphate <=> D-Erythrose 4-phosphate + D-Xylulose 5-phosphate (R01067, EC 2.2.1.1). Catalysed by transketolase: tktB.
9. D-Fructose 6-phosphate <=> alpha-D-Glucose 6-phosphate. Reaction R13199. No gene is listed for this step.
10. alpha-D-Glucose 6-phosphate <=> beta-D-Glucose 6-phosphate. Reaction R02739. No gene is listed for this step.

Further reactions:
- Succinate <=> Succinyl-CoA. ATP + Succinate + CoA <=> ADP + Orthophosphate + Succinyl-CoA (R00405, EC 6.2.1.5). Catalysed by succinyl-CoA synthetase alpha subunit: sucD (A357_0118); succinyl-CoA synthetase beta subunit: sucC (A357_0119).
- Glycine <=> L-Serine. 5,10-Methylenetetrahydrofolate + Glycine + H2O <=> Tetrahydrofolate + L-Serine (R00945, EC 2.1.2.1). Catalysed by glycine hydroxymethyltransferase: glyA (A357_032).
- 5,10-Methylenetetrahydrofolate <=> 5-Methyltetrahydrofolate. 5-Methyltetrahydrofolate + NAD+ <=> 5,10-Methylenetetrahydrofolate + NADH + H+ (R07168, EC 1.5.1.54). Catalysed by methylenetetrahydrofolate reductase (NADH): metF (A357_015).
- L-Aspartate <=> 4-Phospho-L-aspartate. ATP + L-Aspartate <=> ADP + 4-Phospho-L-aspartate (R00480, EC 2.7.2.4). Catalysed by aspartate kinase: lysC (A357_0133).
- 4-Phospho-L-aspartate <=> L-Aspartate 4-semialdehyde. L-Aspartate 4-semialdehyde + Orthophosphate + NADP+ <=> 4-Phospho-L-aspartate + NADPH + H+ (R02291, EC 1.2.1.11). Catalysed by aspartate-semialdehyde dehydrogenase: asd (A357_0100).
- (S)-Malate <=> Oxaloacetate. (S)-Malate + Quinone <=> Oxaloacetate + Hydroquinone (R00361, EC 1.1.5.4). Catalysed by malate dehydrogenase (quinone): mqo (A357_0130).
- L-Glutamate <=> L-Glutamyl-tRNA(Glu). tRNA(Glu) + L-Glutamate + ATP <=> L-Glutamyl-tRNA(Glu) + Diphosphate + AMP (R05578, EC 6.1.1.17). Catalysed by glutamyl-tRNA synthetase: gltX (A357_0120).
- L-Serine <=> 5,10-Methylenetetrahydromethanopterin. L-Serine + 5,6,7,8-Tetrahydromethanopterin <=> 5,10-Methylenetetrahydromethanopterin + Glycine + H2O (R09099, EC 2.1.2.1). Catalysed by glycine hydroxymethyltransferase: glyA.
- L-Aspartate 4-semialdehyde <=> (2S,4S)-4-Hydroxy-2,3,4,5-tetrahydrodipicolinate. L-Aspartate 4-semialdehyde + Pyruvate <=> (2S,4S)-4-Hydroxy-2,3,4,5-tetrahydrodipicolinate + H2O (R10147, EC 4.3.3.7). Catalysed by 4-hydroxy-tetrahydrodipicolinate synthase: dapA (A357_0127).
- O-Phospho-L-homoserine <=> L-Threonine. O-Phospho-L-homoserine + H2O <=> L-Threonine + Orthophosphate (R01466, EC 4.2.3.1). Catalysed by threonine synthase: thrC (A357_0147).
- L-Homoserine <=> L-Aspartate 4-semialdehyde. L-Homoserine + NAD+ <=> L-Aspartate 4-semialdehyde + NADH + H+ (R01773, EC 1.1.1.3). Catalysed by homoserine dehydrogenase: thrA (A357_0148).
- L-Homoserine <=> L-Aspartate 4-semialdehyde. L-Homoserine + NADP+ <=> L-Aspartate 4-semialdehyde + NADPH + H+ (R01775, EC 1.1.1.3). Catalysed by homoserine dehydrogenase: thrA.
- N-Succinyl-LL-2,6-diaminoheptanedioate <=> LL-2,6-Diaminoheptanedioate. N-Succinyl-LL-2,6-diaminoheptanedioate + H2O <=> Succinate + LL-2,6-Diaminoheptanedioate (R02734, EC 3.5.1.18). Catalysed by succinyl-diaminopimelate desuccinylase: dapE (A357_018).
- LL-2,6-Diaminoheptanedioate <=> meso-2,6-Diaminoheptanedioate (R02735, EC 5.1.1.7). Catalysed by diaminopimelate epimerase: dapF (A357_0209).
- meso-2,6-Diaminoheptanedioate <=> L-Lysine. meso-2,6-Diaminoheptanedioate <=> L-Lysine + CO2 (R00451, EC 4.1.1.20). Catalysed by diaminopimelate decarboxylase: lysA (A357_0208).
- 2,3,4,5-Tetrahydrodipicolinate <=> (2S,4S)-4-Hydroxy-2,3,4,5-tetrahydrodipicolinate. 2,3,4,5-Tetrahydrodipicolinate + NAD+ + H2O <=> (2S,4S)-4-Hydroxy-2,3,4,5-tetrahydrodipicolinate + NADH + H+ (R04198, EC 1.17.1.8). Catalysed by 4-hydroxy-tetrahydrodipicolinate reductase: dapB (A357_076).
- 2,3,4,5-Tetrahydrodipicolinate <=> (2S,4S)-4-Hydroxy-2,3,4,5-tetrahydrodipicolinate. 2,3,4,5-Tetrahydrodipicolinate + NADP+ + H2O <=> (2S,4S)-4-Hydroxy-2,3,4,5-tetrahydrodipicolinate + NADPH + H+ (R04199, EC 1.17.1.8). Catalysed by 4-hydroxy-tetrahydrodipicolinate reductase: dapB.
- 2,3,4,5-Tetrahydrodipicolinate <=> N-Succinyl-2-L-amino-6-oxoheptanedioate. Succinyl-CoA + 2,3,4,5-Tetrahydrodipicolinate + H2O <=> CoA + N-Succinyl-2-L-amino-6-oxoheptanedioate (R04365, EC 2.3.1.117). Catalysed by 2,3,4,5-tetrahydropyridine-2,6-dicarboxylate N-succinyltransferase: dapD (A357_019).

This pathway is Microbial metabolism in diverse environments - Candidatus Carsonella ruddii PC.
KEGG pathway crv01120
Class: Pathway map
